Toluene degradation - Burkholderia multivorans ATCC BAA-247
KEGG pathway bmul00623
Organism: Burkholderia multivorans ATCC BAA-247 (Prokaryotes > Bacteria > Betaproteobacteria > Burkholderia)
Genes are placed on KEGG's reference pathway by orthology. The organism may not use every step.
Class: Metabolism > Xenobiotics biodegradation and metabolism

Reactions:
* Benzaldehyde => Benzoate. Benzaldehyde + NAD+ + H2O <=> Benzoate + NADH + H+ (R01419, EC 1.2.1.28). Catalysed by benzaldehyde dehydrogenase (NAD): NP80_2723.
* 3-Hydroxybenzaldehyde => 3-Hydroxybenzoate. 3-Hydroxybenzaldehyde + NAD+ + H2O <=> 3-Hydroxybenzoate + NADH + H+ (R07667, EC 1.2.1.28). Catalysed by benzaldehyde dehydrogenase (NAD): NP80_2723.
* 4-Hydroxybenzaldehyde => 4-Hydroxybenzoate. 4-Hydroxybenzaldehyde + NAD+ + H2O <=> 4-Hydroxybenzoate + NADH + H+ (R01293, EC 1.2.1.28). Catalysed by benzaldehyde dehydrogenase (NAD): NP80_2723.
* 4-Methylcatechol => 3-Methyl-cis,cis-hexadienedioate. 4-Methylcatechol + Oxygen <=> 3-Methyl-cis,cis-hexadienedioate (R05299, EC 1.13.11.1). Catalysed by catechol 1,2-dioxygenase: catA (NP80_3317), catA (NP80_3759).
* 3-Methyl-cis,cis-hexadienedioate => 4-Methylmuconolactone. 4-Methylmuconolactone <=> 3-Methyl-cis,cis-hexadienedioate (R05300, EC 5.5.1.1). Catalysed by muconate cycloisomerase: NP80_3760, NP80_3319.
* 3-Methyl-cis,cis-hexadienedioate <=> 3-Methylmuconolactone (R09229, EC 5.5.1.1). Catalysed by muconate cycloisomerase: NP80_3760, NP80_3319.
* 3-Chloro-2-methyldienelactone => 3-Chloro-2-methylmaleylacetate. 3-Chloro-2-methyldienelactone + H2O <=> 3-Chloro-2-methylmaleylacetate (R09220, EC 3.1.1.45). Catalysed by carboxymethylenebutenolidase: NP80_3842, NP80_5385, NP80_3867, NP80_317.
* 2-Chloro-5-methyl-cis-dienelactone => 2-Chloro-5-methylmaleylacetate. 2-Chloro-5-methyl-cis-dienelactone + H2O <=> 2-Chloro-5-methylmaleylacetate (R09222, EC 3.1.1.45). Catalysed by carboxymethylenebutenolidase: NP80_3842, NP80_5385, NP80_3867, NP80_317.
* 2-Chloro-5-methylmaleylacetate => 5-Methylmaleylacetate. 2-Chloro-5-methylmaleylacetate + NADH + H+ <=> 5-Methylmaleylacetate + NAD+ + Hydrochloric acid (R09223, EC 1.3.1.32). Catalysed by maleylacetate reductase: NP80_5282, NP80_5273.
* 5-Methylmaleylacetate => 2-Methyl-3-oxoadipate. 5-Methylmaleylacetate + NADH + H+ <=> 2-Methyl-3-oxoadipate + NAD+ (R09224, EC 1.3.1.32). Catalysed by maleylacetate reductase: NP80_5282, NP80_5273.
